Flavobacterium_sp_A33_bc77_testmultiplegenomes (TheMEMOLab/SalmonMicrobialGenomeAtlas_SMGA): Heme synthesis
Organism: an organism or community that the file does not name
9 reactions and 9 genes.

- Fe2+ + Protoporphyrin => 2 H+ + Protoheme in the cytosol. Ferrochelatase, Cytosol, encoded by Flavobacterium_sp._A33_bc77__testmultiplegenomes.RAST.CDS.2610.
- Farnesyl diphosphate + H2O + Protoheme => Heme O + Diphosphate in the cytosol. Heme O synthase (EC 2.5.1.-), encoded by Flavobacterium_sp._A33_bc77__testmultiplegenomes.RAST.CDS.2085.
- L-Glutamate 1-semialdehyde <=> 5-Amino-4-oxopentanoate in the cytosol. glutamate-1-semialdehyde aminotransferase (EC 5.4.3.8), encoded by Flavobacterium_sp._A33_bc77__testmultiplegenomes.RAST.CDS.1803.
- 2 5-Amino-4-oxopentanoate => 2 H2O + H+ + Porphobilinogen in the cytosol. Porphobilinogen Synthase (EC 4.2.1.24), encoded by Flavobacterium_sp._A33_bc77__testmultiplegenomes.RAST.CDS.2623.
- H2O + 4 Porphobilinogen => Hydroxymethylbilane + 4 Ammonium in the cytosol. Hydroxymethylbilane Synthase (EC 2.5.1.61, 4.3.1.8), encoded by Flavobacterium_sp._A33_bc77__testmultiplegenomes.RAST.CDS.2613.
- Hydroxymethylbilane => H2O + Uroporphyrinogen III in the cytosol. Uroporphyrinogen-Iii Synthase (EC 4.2.1.75), encoded by Flavobacterium_sp._A33_bc77__testmultiplegenomes.RAST.CDS.2237 or Flavobacterium_sp._A33_bc77__testmultiplegenomes.RAST.CDS.2614.
- 4 H+ + Uroporphyrinogen III => 4 CO2 + Coproporphyrinogen III in the cytosol. Uroporphyrinogen Decarboxylase (Uroporphyrinogen Iii) (EC 4.1.1.37), encoded by Flavobacterium_sp._A33_bc77__testmultiplegenomes.RAST.CDS.2615.
- Coproporphyrinogen III + 2 H+ + O2 => 2 CO2 + 2 H2O + Protoporphyrinogen IX in the cytosol. Coproporphyrinogen Oxidase (O2 Required) (EC 1.3.3.3), encoded by Flavobacterium_sp._A33_bc77__testmultiplegenomes.RAST.CDS.2620.
- UroporphyrinogenI + 4 H+ => 4 CO2 + Coproporphyrinogen I in the cytosol. uroporphyrinogen decarboxylase (uroporphyrinogen I), encoded by Flavobacterium_sp._A33_bc77__testmultiplegenomes.RAST.CDS.2615.